META-1 (Salb-GEM): L-ornithine biosynthesis II
Organism: Streptomyces albus J1074
3 reactions and 3 genes.

1. ornithine aminotransferase;ornithine delta-transaminase;ornithine delta-aminotransferase;ornithine-delta-aminotransferase, EC 2.6.1.13
   2-oxoglutarate + L-ornithine <=> L-glutamate + L-glutamate-5-semialdehyde  (system)
   Genes: AGI90237.1

2. glutamate 5-kinase;gamma-glutamyl kinase, EC 2.7.2.11
   ATP + L-glutamate => ADP + gamma-L-glutamyl 5-phosphate  (system)
   Genes: AGI90678.1

3. glutamate-5-semialdehyde dehydrogenase;gamma-glutamyl phosphate reductase, EC 1.2.1.41
   gamma-L-glutamyl 5-phosphate + NADPH + H+ => L-glutamate-5-semialdehyde + NADP+ + phosphate  (system)
   Genes: AGI90680.1